Pentose phosphate pathway in Lacticaseibacillus casei
Subsystem of Lactobacillus casei strain Lbs2 (Tjmoutinho/Lactobacillus), a genome-scale metabolic model of Lacticaseibacillus casei. It holds 19 reactions and 29 genes.
The model file names no subsystems; reactions are grouped by the subsystem or pathway that their identifiers have in BiGG, VMH, KEGG or MetaCyc, so a group may be only a fragment of its pathway.

- NAD + beta-D-Glucose <-> NADH + H+ + Gluconolactone in the cytosol. beta-D-Glucose:NAD+ 1-oxoreductase (EC 1.1.1.118, 1.1.1.47), encoded by 1582__SBML_DOT!SBML_DOT__peg_._2650 or 1582__SBML_DOT!SBML_DOT__peg_._2650.
- NADP + beta-D-Glucose <-> NADPH + H+ + Gluconolactone in the cytosol. beta-D-Glucose:NADP+ 1-oxoreductase (EC 1.1.1.119, 1.1.1.47), encoded by 1582__SBML_DOT!SBML_DOT__peg_._2650 or 1582__SBML_DOT!SBML_DOT__peg_._2650.
- ATP + D-Ribose <-> ADP + H+ + ribose-5-phosphate in the cytosol. ATP:D-ribose 5-phosphotransferase (EC 2.7.1.15), encoded by 1582__SBML_DOT!SBML_DOT__peg_._2516 or 1582__SBML_DOT!SBML_DOT__peg_._868 or 1582__SBML_DOT!SBML_DOT__peg_._973.
- ATP + ribose-5-phosphate <-> AMP + H+ + PRPP in the cytosol. ATP:D-ribose-5-phosphate diphosphotransferase (EC 2.7.6.1), encoded by 1582__SBML_DOT!SBML_DOT__peg_._117 or 1582__SBML_DOT!SBML_DOT__peg_._3492.
- Glyceraldehyde3-phosphate + Sedoheptulose7-phosphate <-> ribose-5-phosphate + D-Xylulose5-phosphate in the cytosol. Sedoheptulose-7-phosphate:D-glyceraldehyde-3-phosphate glycolaldehyde transferase (EC 2.2.1.1), encoded by 1582__SBML_DOT!SBML_DOT__peg_._1082.
- Ribose 1-phosphate <-> ribose-5-phosphate in the cytosol. D-Ribose 1,5-phosphomutase (EC 5.4.2.2, 5.4.2.7), encoded by 1582__SBML_DOT!SBML_DOT__peg_._1164 or (1582__SBML_DOT!SBML_DOT__peg_._227 or 1582__SBML_DOT!SBML_DOT__peg_._286).
- D-Ribulose5-phosphate <-> D-Xylulose5-phosphate in the cytosol. D-Ribulose-5-phosphate 3-epimerase (EC 5.1.3.1), encoded by 1582__SBML_DOT!SBML_DOT__peg_._2813 or (1582__SBML_DOT!SBML_DOT__peg_._3728 or 1582__SBML_DOT!SBML_DOT__peg_._503).
- Phosphate + D-Xylulose5-phosphate -> H2O + Glyceraldehyde3-phosphate + Acetylphosphate in the cytosol. D-Xylulose 5-phosphate D-glyceraldehyde-3-phosphate-lyase (adding phosphate; acetyl-phosphate-forming) (EC 4.1.2.22, 4.1.2.9), encoded by 1582__SBML_DOT!SBML_DOT__peg_._1207.
- 2-Keto-3-deoxy-6-phosphogluconate <-> Pyruvate + Glyceraldehyde3-phosphate in the cytosol. 2-dehydro-3-deoxy-D-gluconate-6-phosphate D-glyceraldehyde-3-phosphate-lyase (EC 4.1.2.-, 4.1.2.14), encoded by 1582__SBML_DOT!SBML_DOT__peg_._2195.
- Glyceraldehyde3-phosphate + Sedoheptulose7-phosphate <-> D-fructose-6-phosphate + D-Erythrose4-phosphate in the cytosol. sedoheptulose-7-phosphate:D-glyceraldehyde-3-phosphate glyceronetransferase (EC 2.2.1.2), encoded by 1582__SBML_DOT!SBML_DOT__peg_._2038.
- deoxyribose-5-phosphate <-> Acetaldehyde + Glyceraldehyde3-phosphate in the cytosol. 2-deoxy-D-ribose-5-phosphate acetaldehyde-lyase (D-glyceraldehyde-3-phosphate-forming) (EC 4.1.2.4), encoded by 1582__SBML_DOT!SBML_DOT__peg_._1165 or 1582__SBML_DOT!SBML_DOT__peg_._2393 or 1582__SBML_DOT!SBML_DOT__peg_._975.
- ATP + 2-keto-3-deoxygluconate <-> ADP + H+ + 2-Keto-3-deoxy-6-phosphogluconate in the cytosol. ATP:2-dehydro-3-deoxy-D-gluconate 6-phosphotransferase (EC 2.7.1.178, 2.7.1.45), encoded by 1582__SBML_DOT!SBML_DOT__peg_._1510 or 1582__SBML_DOT!SBML_DOT__peg_._3403.
- ATP + Glycerate <-> ADP + H+ + 2-Phospho-D-glycerate in the cytosol. ATP:(R)-glycerate 2-phosphotransferase (EC 2.7.1.-, 2.7.1.165, 2.7.1.31), encoded by 1582__SBML_DOT!SBML_DOT__peg_._1859 or 1582__SBML_DOT!SBML_DOT__peg_._2152.
- deoxyribose-1-phosphate <-> deoxyribose-5-phosphate in the cytosol. 2-Deoxy-D-ribose 1-phosphate 1,5-phosphomutase (EC 5.4.2.7), encoded by 1582__SBML_DOT!SBML_DOT__peg_._1164.
- ADP + H+ + deoxyribose-5-phosphate <-> ATP + Thyminose in the cytosol. Deoxyribokinase (EC 2.7.1.15), encoded by 1582__SBML_DOT!SBML_DOT__peg_._2516 or 1582__SBML_DOT!SBML_DOT__peg_._868 or 1582__SBML_DOT!SBML_DOT__peg_._973.
- ATP + GLCN <-> ADP + H+ + 6-Phospho-D-gluconate in the cytosol. ATP:D-Gluconate 6-phosphotransferase (EC 2.7.1.12), encoded by (1582__SBML_DOT!SBML_DOT__peg_._2101 or 1582__SBML_DOT!SBML_DOT__peg_._3442) or (1582__SBML_DOT!SBML_DOT__peg_._2101 or 1582__SBML_DOT!SBML_DOT__peg_._3442).
- NADP + 6-Phospho-D-gluconate -> NADPH + CO2 + D-Ribulose5-phosphate in the cytosol. 6-Phospho-D-gluconate:NADP+ 2-oxidoreductase (decarboxylating) (EC 1.1.1.351, 1.1.1.44), encoded by 1582__SBML_DOT!SBML_DOT__peg_._3441 or 1582__SBML_DOT!SBML_DOT__peg_._440.
- NADP + beta-D-Glucose 6-phosphate <-> NADPH + H+ + 6-phospho-D-glucono-1-5-lactone in the cytosol. beta-D-Glucose-6-phosphate:NADP+ 1-oxoreductase (EC 1.1.1.49), encoded by 1582__SBML_DOT!SBML_DOT__peg_._3005.
- H2O + 6-phospho-D-glucono-1-5-lactone -> H+ + 6-Phospho-D-gluconate in the cytosol. 6-Phospho-D-glucono-1,5-lactone lactonohydrolase (EC 3.1.1.31), encoded by 1582__SBML_DOT!SBML_DOT__peg_._1450.

Genes: 1582__SBML_DOT!SBML_DOT__peg_._2650, 1582__SBML_DOT!SBML_DOT__peg_._2195, 1582__SBML_DOT!SBML_DOT__peg_._2516, 1582__SBML_DOT!SBML_DOT__peg_._868, 1582__SBML_DOT!SBML_DOT__peg_._973, 1582__SBML_DOT!SBML_DOT__peg_._1510, 1582__SBML_DOT!SBML_DOT__peg_._3403, 1582__SBML_DOT!SBML_DOT__peg_._2813, 1582__SBML_DOT!SBML_DOT__peg_._3728, 1582__SBML_DOT!SBML_DOT__peg_._503, 1582__SBML_DOT!SBML_DOT__peg_._1859, 1582__SBML_DOT!SBML_DOT__peg_._2152, 1582__SBML_DOT!SBML_DOT__peg_._1450, 1582__SBML_DOT!SBML_DOT__peg_._2038, 1582__SBML_DOT!SBML_DOT__peg_._1164, 1582__SBML_DOT!SBML_DOT__peg_._1165, 1582__SBML_DOT!SBML_DOT__peg_._2393, 1582__SBML_DOT!SBML_DOT__peg_._975, 1582__SBML_DOT!SBML_DOT__peg_._117, 1582__SBML_DOT!SBML_DOT__peg_._3492, 1582__SBML_DOT!SBML_DOT__peg_._3441, 1582__SBML_DOT!SBML_DOT__peg_._440, 1582__SBML_DOT!SBML_DOT__peg_._1207, 1582__SBML_DOT!SBML_DOT__peg_._1082, 1582__SBML_DOT!SBML_DOT__peg_._2101, 1582__SBML_DOT!SBML_DOT__peg_._3442, 1582__SBML_DOT!SBML_DOT__peg_._3005, 1582__SBML_DOT!SBML_DOT__peg_._227, 1582__SBML_DOT!SBML_DOT__peg_._286